De Novo Triacylglycerol Biosynthesis TG(21:0/i-15:0/i-24:0) (SMP0106016, PW107057)

Organism: Rattus norvegicus
Category: Metabolic

Description:
A triglyceride (TG, triacylglycerol, TAG, or triacylglyceride) is an ester derived from glycerol and three fatty acids. Triglycerides are the main constituents of body fat in humans and other animals, as well as vegetable fat. They are also present in the blood to enable the bidirectional transference of adipose fat and blood glucose from the liver, and are a major component of human skin oils (Wikipedia). De novo biosynthesis of triglycerides is also known as the phosphatidic acid pathway, and it is mainly associated with the liver and adipose tissue. All membrane-localized enzymes are coloured dark green in the image. First, dihydroxyacetone phosphate (or glycerone phosphate) from glycolysis is used by the cytosolic enzyme glycerol-3-phosphate dehydrogenase [NAD(+)] to synthesize sn-glycerol 3-phosphate. Second, the mitochondrial outer membrane enzyme glycerol-3-phosphate acyltransferase esterifies an acyl-group to the sn-1 position of sn-glycerol 3-phosphate to form 1-acyl-sn-glycerol 3-phosphate (lysophosphatidic acid or LPA). The next three steps are localized to the endoplasmic reticulum membrane. The enzyme 1-acyl-sn-glycerol-3-phosphate acyltransferase converts LPA into phosphatidic acid (1,2-diacyl-sn-glycerol 3-phosphate) by esterifying an acyl-group to the sn-2 position of the glycerol backbone. Next, magnesium-dependent phosphatidate phosphatase catalyzes the conversion of phosphatidic acid into diacylglycerol. Last, the enzyme diacylglycerol O-acyltransferase synthesizes triacylglycerol from diacylglycerol and a fatty acyl-CoA.

Reactions and transport:
1. NADH + Dihydroxyacetone phosphate + Hydrogen Ion => NAD + Glycerol 3-phosphate; catalyst: Glycerol-3-phosphate dehydrogenase [NAD(+)], cytoplasmic (Gpd1l)
2. Heneicosanoyl-CoA + Glycerol 3-phosphate => Coenzyme A + LPA(21:0/0:0); catalyst: Glycerol-3-phosphate acyltransferase 2, mitochondrial (Gpat2)
3. Transport: LPA(21:0/0:0) [Mitochondrial Outer Membrane] => LPA(21:0/0:0) [Endoplasmic Reticulum Membrane]
4. Isopentadecanoyl-CoA + LPA(21:0/0:0) => Coenzyme A + PA(21:0/i-15:0); catalyst: 1-acylglycerol-3-phosphate O-acyltransferase 1
5. Water + PA(21:0/i-15:0) => DG(21:0/i-15:0/0:0) + Phosphate; catalyst: Lipin 2
6. Isotetracosanoyl-CoA + DG(21:0/i-15:0/0:0) => Coenzyme A + TG(21:0/i-15:0/i-24:0); catalyst: Diacylglycerol O-acyltransferase (Dgat1)

Linked pathways:
Glycolysis via Dihydroxyacetone phosphate

Proteins:
Glycerol-3-phosphate dehydrogenase [NAD(+)] (Gpd1l, D3ZAP9); Glycerol-3-phosphate acyltransferase 2, mitochondrial (Gpat2, D3ZI76); 1-acylglycerol-3-phosphate O-acyltransferase 1; Lipin 2; Diacylglycerol O-acyltransferase 1 (Dgat1, Q9ERM3)

Metabolites:
Coenzyme A; DG(21:0/i-15:0/0:0); Dihydroxyacetone phosphate; Glycerol 3-phosphate; Heneicosanoyl-CoA; Hydrogen Ion; Isopentadecanoyl-CoA; Isotetracosanoyl-CoA; LPA(21:0/0:0); NAD; NADH; PA(21:0/i-15:0); Phosphate; TG(21:0/i-15:0/i-24:0); Water